One subsystem of Fischerella-sp-NIES-3754 (paromita98/RECONSTRUCTION-OF-GENOME-SCALE-METABOLIC-MODEL), a genome-scale metabolic model of an organism or community that the file does not name: 3 reactions.

- ATP + D-Fructose → H+ + ADP + D-fructose-6-phosphate in the cytosol. ATP:D-fructose 6-phosphotransferase (EC 2.7.1.4), no gene assigned.
- ATP + D-Fructose → H+ + ADP + 6-O-phosphonato-beta-D-fructofuranose in the cytosol. ATP:D-fructose 6-phosphotransferase (EC 2.7.1.4), no gene assigned.
- ATP + FRUCTOSE → H+ + ADP + 6-O-phosphonato-beta-D-fructofuranose in the cytosol. ATP:D-fructose 6-phosphotransferase (EC 2.7.1.4), no gene assigned.

Subsystem: sucrose degradation I (sucrose phosphotransferase)